# Terpenoid backbone biosynthesis - Chlamydia psittaci 84/55
KEGG pathway cpsb00900
Organism: Chlamydia psittaci 84/55 (Prokaryotes > Bacteria > Chlamydiota > Chlamydia)
The steps and any description are KEGG's general ones. This genome's genes are matched to them by orthology.
Class: Metabolism > Metabolism of terpenoids and polyketides

## C5 isoprenoid biosynthesis, non-mevalonate pathway (module M00096, partly present)
(1) D-Glyceraldehyde 3-phosphate + Pyruvate <=> 1-Deoxy-D-xylulose 5-phosphate. Pyruvate + D-Glyceraldehyde 3-phosphate <=> 1-Deoxy-D-xylulose 5-phosphate + CO2 (R05636, EC 2.2.1.7). Catalysed by 1-deoxy-D-xylulose-5-phosphate synthase: dxs (B595_0355).
(2) 1-Deoxy-D-xylulose 5-phosphate => 2-C-Methyl-D-erythritol 4-phosphate. 2-C-Methyl-D-erythritol 4-phosphate + NADP+ <=> 1-Deoxy-D-xylulose 5-phosphate + NADPH + H+ (R05688, EC 1.1.1.267). Catalysed by 1-deoxy-D-xylulose-5-phosphate reductoisomerase: dxr (B595_0516).
(3) 2-C-Methyl-D-erythritol 4-phosphate => 4-(Cytidine 5'-diphospho)-2-C-methyl-D-erythritol. 2-C-Methyl-D-erythritol 4-phosphate + CTP <=> 4-(Cytidine 5'-diphospho)-2-C-methyl-D-erythritol + Diphosphate (R05633, EC 2.7.7.60). Catalysed by 2-C-methyl-D-erythritol 4-phosphate cytidylyltransferase: ispD (B595_0189).
(4) 4-(Cytidine 5'-diphospho)-2-C-methyl-D-erythritol => 2-Phospho-4-(cytidine 5'-diphospho)-2-C-methyl-D-erythritol. 4-(Cytidine 5'-diphospho)-2-C-methyl-D-erythritol + ATP <=> 2-Phospho-4-(cytidine 5'-diphospho)-2-C-methyl-D-erythritol + ADP (R05634, EC 2.7.1.148). Catalysed by 4-diphosphocytidyl-2-C-methyl-D-erythritol kinase: ispE (B595_0933).
(5) 2-Phospho-4-(cytidine 5'-diphospho)-2-C-methyl-D-erythritol => 2-C-Methyl-D-erythritol 2,4-cyclodiphosphate. 2-Phospho-4-(cytidine 5'-diphospho)-2-C-methyl-D-erythritol <=> 2-C-Methyl-D-erythritol 2,4-cyclodiphosphate + CMP (R05637, EC 4.6.1.12). Catalysed by 2-C-methyl-D-erythritol 2,4-cyclodiphosphate synthase: ispF (B595_0228).
(6) 2-C-Methyl-D-erythritol 2,4-cyclodiphosphate => 1-Hydroxy-2-methyl-2-butenyl 4-diphosphate. 2-C-Methyl-D-erythritol 2,4-cyclodiphosphate + 2 Reduced ferredoxin <=> 1-Hydroxy-2-methyl-2-butenyl 4-diphosphate + H2O + 2 Oxidized ferredoxin (R08689, EC 1.17.7.1). Catalysed by (E)-4-hydroxy-3-methylbut-2-enyl-diphosphate synthase: ispG (B595_0491). Alternatively: 1-Hydroxy-2-methyl-2-butenyl 4-diphosphate + H2O + Oxidized flavodoxin <=> 2-C-Methyl-D-erythritol 2,4-cyclodiphosphate + Reduced flavodoxin (R10859, EC 1.17.7.3). Catalysed by (E)-4-hydroxy-3-methylbut-2-enyl-diphosphate synthase: ispG.
(7) 1-Hydroxy-2-methyl-2-butenyl 4-diphosphate => Isopentenyl diphosphate. 1-Hydroxy-2-methyl-2-butenyl 4-diphosphate + 2 Reduced ferredoxin + 2 H+ <=> Isopentenyl diphosphate + 2 Oxidized ferredoxin + H2O (R05884, EC 1.17.7.4). Catalysed by 4-hydroxy-3-methylbut-2-en-1-yl diphosphate reductase: ispH (B595_0853).
(8) Isopentenyl diphosphate <=> Dimethylallyl diphosphate. Reaction R01123. No gene is listed for this step.

## C10-C20 isoprenoid biosynthesis, bacteria (module M00364, partly present)
(1) Dimethylallyl diphosphate + Isopentenyl diphosphate => Geranyl diphosphate. Dimethylallyl diphosphate + Isopentenyl diphosphate <=> Diphosphate + Geranyl diphosphate (R01658, EC 2.5.1.1). Catalysed by geranylgeranyl diphosphate synthase, type II: B595_1156.
(2) Geranyl diphosphate + Isopentenyl diphosphate => trans,trans-Farnesyl diphosphate. Geranyl diphosphate + Isopentenyl diphosphate <=> Diphosphate + trans,trans-Farnesyl diphosphate (R02003, EC 2.5.1.10). Catalysed by geranylgeranyl diphosphate synthase, type II: B595_1156.
(3) trans,trans-Farnesyl diphosphate + Isopentenyl diphosphate => Geranylgeranyl diphosphate. trans,trans-Farnesyl diphosphate + Isopentenyl diphosphate <=> Diphosphate + Geranylgeranyl diphosphate (R02061, EC 2.5.1.29). Catalysed by geranylgeranyl diphosphate synthase, type II: B595_1156.

## Further reactions
  trans-Anhydromevalonate 5-phosphate => Isopentenyl phosphate. trans-Anhydromevalonate 5-phosphate <=> Isopentenyl phosphate + CO2 (R12895, EC 4.1.1.126). Catalysed by flavin prenyltransferase: B595_0600.
  1-Hydroxy-2-methyl-2-butenyl 4-diphosphate => Dimethylallyl diphosphate. Dimethylallyl diphosphate + 2 Oxidized ferredoxin + H2O <=> 1-Hydroxy-2-methyl-2-butenyl 4-diphosphate + 2 Reduced ferredoxin + 2 H+ (R08210, EC 1.17.7.4). Catalysed by 4-hydroxy-3-methylbut-2-en-1-yl diphosphate reductase: ispH.
  trans,trans-Farnesyl diphosphate => di-trans,poly-cis-Undecaprenyl diphosphate. trans,trans-Farnesyl diphosphate + 8 Isopentenyl diphosphate <=> di-trans,poly-cis-Undecaprenyl diphosphate + 8 Diphosphate (R06447, EC 2.5.1.31). Catalysed by undecaprenyl diphosphate synthase: uppS (B595_0204).
